AGORA2 Enterococcus faecium LCT EF20: Bile acid metabolism
Organism: Enterococcus faecium LCT EF20
7 reactions and 7 genes.

1. 7alpha,12alpha-dihydroxy-3-oxochol-4-enoate hydro-lyase
   7alpha,12alpha-Dihydroxy-3-oxochol-4-enoate <=> H2O + 12alpha-Hydroxy-3-oxochola-4,6-dienoate  (cytosol)
   Genes: eno

2. Glycochenodeoxycholate hydrolysis by bile salt hydrolase (EC 3.5.1.24)
   glycochenodeoxycholate + H2O => chenodeoxycholate + Glycine + H+  (extracellular space)
   Genes: 1245477.3.2560.peg

3. Glycocholate hydrolysis by bile salt hydrolase (EC 3.5.1.24)
   glycocholate + H2O => Cholate + Glycine + H+  (extracellular space)
   Genes: 1245477.3.2560.peg

4. Glycodeoxycholate hydrolysis by bile salt hydrolase (EC 3.5.1.24)
   Glycodeoxycholic Acid + H2O => deoxycholic acid + Glycine + H+  (extracellular space)
   Genes: D448_RS0102695 or WP_002329158.1 or WP_002315168.1 or D448_RS0112330 or WP_016852985.1

5. Taurochenodeoxycholate hydrolysis by bile salt hydrolase (EC 3.5.1.24, EC 3.5.1.74)
   H2O + taurochenodeoxycholate => chenodeoxycholate + H+ + Taurine  (extracellular space)
   Genes: 1245477.3.2560.peg

6. Taurocholate hydrolysis by bile salt hydrolase (EC 3.5.1.24)
   H2O + taurocholate => Cholate + H+ + Taurine  (extracellular space)
   Genes: 1245477.3.2560.peg

7. Taurodeoxycholate hydrolysis by bile salt hydrolase (EC 3.5.1.24)
   H2O + Taurodeoxycholic acid => deoxycholic acid + Taurine  (extracellular space)
   Genes: D448_RS0102695 or D448_RS0112330 or WP_016852985.1 or WP_002315168.1 or WP_002329158.1